(R)-cysteate degradation in an organism or community that the file does not name
Subsystem of GCA_001077535.2 (dienerlab/2026_strain_course), a genome-scale metabolic model of an organism or community that the file does not name. It holds 7 reactions and 4 genes.

1. L-Aspartate:2-oxoglutarate aminotransferase (rxn00260_c0), EC 2.6.1.1, 2.6.1.57, 2.6.1.27
   2-Oxoglutarate + L-Aspartate <-> L-Glutamate + Oxaloacetate  (cytosol)
   Genes: CP011968_1_116 or CP011968_1_2147 or CP011968_1_2472 or CP011968_1_2789

2. L-Phenylalanine:2-oxoglutarate aminotransferase (rxn00493_c0), EC 2.6.1.1, 2.6.1.57, 2.6.1.27
   2-Oxoglutarate + L-Phenylalanine <-> L-Glutamate + Phenylpyruvate  (cytosol)
   Genes: CP011968_1_116 or CP011968_1_2147 or CP011968_1_2472 or CP011968_1_2789

3. L-Tyrosine:2-oxoglutarate aminotransferase (rxn00527_c0), EC 2.6.1.1, 2.6.1.57, 2.6.1.27
   2-Oxoglutarate + L-Tyrosine <-> L-Glutamate + p-hydroxyphenylpyruvate  (cytosol)
   Genes: CP011968_1_116 or CP011968_1_2147 or CP011968_1_2472 or CP011968_1_2789

4. L-Cysteine:2-oxoglutarate aminotransferase (rxn00647_c0), EC 2.6.1.1, 2.6.1.57, 2.6.1.27
   2-Oxoglutarate + L-Cysteine <-> L-Glutamate + Mercaptopyruvate  (cytosol)
   Genes: CP011968_1_116 or CP011968_1_2147 or CP011968_1_2472 or CP011968_1_2789

5. L-Cysteate:2-oxoglutarate aminotransferase (rxn01757_c0), EC 2.6.1.1, 2.6.1.57, 2.6.1.27
   2-Oxoglutarate + L-Cysteate <-> L-Glutamate + 3-Sulfopyruvate  (cytosol)
   Genes: CP011968_1_116 or CP011968_1_2147 or CP011968_1_2472 or CP011968_1_2789

6. 3-Sulfino-L-alanine:2-oxoglutarate aminotransferase (rxn01906_c0), EC 2.6.1.1, 2.6.1.57, 2.6.1.27
   2-Oxoglutarate + 3-Sulfinoalanine <-> L-Glutamate + 3-Sulfinopyruvate  (cytosol)
   Genes: CP011968_1_116 or CP011968_1_2147 or CP011968_1_2472 or CP011968_1_2789

7. L-erythro-4-Hydroxyglutamate:2-oxoglutarate aminotransferase (rxn15507_c0), EC 2.6.1.1, 2.6.1.57, 2.6.1.27
   2-Oxoglutarate + (2S,4R)-2-amino-4-hydroxypentanedioate <-> L-Glutamate + (2R)-2-hydroxy-4-oxopentanedioate  (cytosol)
   Genes: CP011968_1_116 or CP011968_1_2147 or CP011968_1_2472 or CP011968_1_2789

Genes: CP011968_1_116, CP011968_1_2147, CP011968_1_2472, CP011968_1_2789